Path2Models BMID000000142203: Nitrotoluene degradation
Organism: Bacillus thuringiensis HD-771
3 reactions and 1 gene.
The model assigns no subsystems; reactions are grouped by the KEGG pathway of their KEGG reaction, so a group may be only a fragment of its pathway. Arrows are two-way because the pipeline did not curate directions.

1. R08042 (MNXR17785_i), EC 1.-.-.-
   H2O + 2-hydroxylamino-4,6-dinitrotoluene + 2 NAD(+) <-> 2 H(+) + 2 NADH(2-) + 2,4,6-trinitrotoluene  (intracellular)
   Genes: BTG_01125
   KEGG R08042

2. R08017 (MNXR17762_i), EC 1.-.-.-
   2 H(+) + 2 NADH(2-) + 2,4,6-trinitrotoluene <-> 4-hydroxylamino-2,6-dinitrotoluene + H2O + 2 NAD(+)  (intracellular)
   Genes: BTG_01125
   KEGG R08017

3. R08014 (MNXR8970_i), EC 1.-.-.-, 1.7.1.-
   2 H(+) + 2,4,6-trinitrotoluene + 2 NADPH <-> 4-hydroxylamino-2,6-dinitrotoluene + H2O + 2 NADP(+)  (intracellular)
   Genes: BTG_01125
   KEGG R08014